1659.4 (emmamglass/Bacterial_Pathogens_GENRE_Database): Glyoxylate and dicarboxylate metabolism
Organism: Actinomyces israelii
5 reactions and 11 genes.
The model file names no subsystems; reactions are grouped by the subsystem or pathway that their identifiers have in BiGG, VMH, KEGG or MetaCyc, so a group may be only a fragment of its pathway.
Gene identifiers with a prefix, such as acto:C3V41_03915, appear to be sequence matches in KEGG and can belong to other species.

reaction | equation | compartment | EC | gene rule | PMID
Phosphoglycolate Phosphatase, Glyoxysomal | 2-Phosphoglycolate + H2O => Glycolate + Phosphate | cytosol | 3.1.3.18 | acto:C3V41_03915 or cter:A606_04300 | -
(S)-2-Hydroxy-Acid Oxidase | O2 + Glycolate => Glyoxalate + H2O2 | cytosol | 1.1.3.15 | dai:Desaci_0970 or dal:Dalk_0233 | -
Formyltetrahydrofolate Hydrolase | H2O + 10-Formyltetrahydrofolate <=> Formate + H+ + Tetrahydrofolate | cytosol | 3.5.1.10 | air:NCTC12972_00332 | -
Nad+ Oxidoreductase | NAD + Formate => NADH + CO2 | cytosol | 1.17.1.9, 1.2.1.2 | shl:Shal_0807 or rlu:RLEG12_29635 | -
Aminomethyltransferase | Glycine + Tetrahydrofolate + NAD <=> 5-10-Methylenetetrahydrofolate + NADH + CO2 + NH3 | cytosol | 1.4.4.2, 1.8.1.4, 2.1.2.10 | air:NCTC12972_00735 or naj:B1756_10535 or cag:Cagg_1128 or fpla:A4U99_15015 | -